SRR9220080.asm1 (Gibbons-Lab/2021_microbiome_course_data): Valine, leucine, and isoleucine metabolism
Organism: an organism or community that the file does not name
20 reactions and 15 genes.
The model file names no subsystems; reactions are grouped by the subsystem or pathway that their identifiers have in BiGG, VMH, KEGG or MetaCyc, so a group may be only a fragment of its pathway.

1. 3-hydroxyisobutyryl-CoA hydrolase (3HBCOAHL), EC 3.1.2.4
   (S)-3-Hydroxyisobutyryl-CoA + H2O => 3-Hydroxy-2-methylpropanoate + CoA + H+  (cytosol)
   MetaNetX MNXR137943

2. Acyl CoA dehydrogenase  isobutyryl CoA (ACOADH2), EC 1.3.99.2
   2 Isobutyryl-CoA + O2 => 2 2-Methylprop-2-enoyl-CoA + 2 H2O  (cytosol)
   MetaNetX MNXR95362

3. Dihydroxy-acid dehydratase (2,3-dihydroxy-3-methylbutanoate) (DHAD1), EC 4.2.1.9
   (R)-2,3-Dihydroxy-3-methylbutanoate => 3-Methyl-2-oxobutanoate + H2O  (cytosol)
   Genes: k141_16_84
   Rhea 24809, 24810; KEGG R04441; MetaNetX MNXR97358

4. 2-isopropylmalate synthase (IPPS), EC 2.3.3.13
   3-Methyl-2-oxobutanoate + Acetyl-CoA + H2O => 3-Carboxy-3-hydroxy-4-methylpentanoate + CoA + H+  (cytosol)
   Genes: k141_80_306
   Rhea 21524, 21525; KEGG R01213; MetaNetX MNXR100879

5. 2-isopropylmalate hydratase (IPPMIb), EC 4.2.1.33
   2-Isopropylmaleate + H2O <=> 3-Carboxy-3-hydroxy-4-methylpentanoate  (cytosol)
   Genes: k141_80_267 or k141_80_268 or (k141_80_267 and k141_80_268)
   Rhea 16293, 16294; KEGG R03968; MetaNetX MNXR100826

6. Valine transaminase (VALTA), EC 2.6.1.42, 2.6.1.6
   2-Oxoglutarate + L-Valine <=> 3-Methyl-2-oxobutanoate + L-Glutamate  (cytosol)
   Genes: k141_16_312
   Rhea 24813, 24814; KEGG R01214; MetaNetX MNXR96230

7. Valine-pyruvate aminotransferase (VPAMTr), EC 2.6.1.66
   3-Methyl-2-oxobutanoate + L-Alanine <=> Pyruvate + L-Valine  (cytosol)
   Genes: k141_73_258
   Rhea 22912, 22913; KEGG R01215; MetaNetX MNXR105217

8. 2-aceto-2-hydroxybutanoate synthase (ACHBS), EC 2.2.1.6
   2-Oxobutanoate + H+ + Pyruvate => (S)-2-Aceto-2-hydroxybutanoate + CO2  (cytosol)
   Genes: k141_80_230 or k141_80_231 or (k141_80_230 and k141_80_231)
   Rhea 27654, 27655; KEGG R08648; MetaNetX MNXR95260

9. Ketol-acid reductoisomerase (2-Acetolactate) (KARA2), EC 1.1.1.86
   (S)-2-Aceto-2-hydroxybutanoate + H+ + NADPH <=> (R)-2,3-Dihydroxy-3-methylpentanoate + NADP+  (cytosol)
   Genes: k141_80_391 or k141_80_392
   Rhea 13493, 13494; MetaNetX MNXR100902

10. Dihydroxy-acid dehydratase (2,3-dihydroxy-3-methylpentanoate) (DHAD2), EC 4.2.1.9
   (R)-2,3-Dihydroxy-3-methylpentanoate => (S)-3-Methyl-2-oxopentanoate + H2O  (cytosol)
   Genes: k141_16_84
   Rhea 27694, 27695; KEGG R05070; MetaNetX MNXR97359

11. Isoleucine transaminase (ILETA), EC 2.6.1.42
   2-Oxoglutarate + L-Isoleucine <=> (S)-3-Methyl-2-oxopentanoate + L-Glutamate  (cytosol)
   Genes: k141_16_312
   Rhea 24801, 24802; KEGG R02199; MetaNetX MNXR96228

12. Leucine transaminase (LEUTA), EC 2.6.1.42, 2.6.1.6, 2.6.1.67
   2-Oxoglutarate + L-Leucine <=> 4-Methyl-2-oxopentanoate + L-Glutamate  (cytosol)
   Genes: k141_16_312
   Rhea 18321, 18322; KEGG R01090; MetaNetX MNXR96229

13. Acetolactate synthase (ACLS), EC 2.2.1.6
   H+ + 2 Pyruvate => (S)-2-Acetolactate + CO2  (cytosol)
   Genes: k141_80_230 or k141_80_231 or (k141_80_230 and k141_80_231)
   Rhea 25249, 25250; KEGG R00226; MetaNetX MNXR95271

14. Ketol-acid reductoisomerase (2,3-dihydroxy-3-methylbutanoate) (KARA1), EC 1.1.1.383, 1.1.1.86
   (R)-2,3-Dihydroxy-3-methylbutanoate + NADP+ <=> (S)-2-Acetolactate + H+ + NADPH  (cytosol)
   Genes: k141_80_391 or k141_80_392
   Rhea 22068, 22069; KEGG R04439; MetaNetX MNXR97523

15. IBHH
   2 methylbutyraldehyde + NADH <=> H+ + Isobutanol + NAD+  (cytosol)
   Genes: k141_80_123 or k141_80_35

16. 3-isopropylmalate dehydrogenase (IPMD), EC 1.1.1.85
   3-Carboxy-2-hydroxy-4-methylpentanoate + NAD+ => 3-Carboxy-4-methyl-2-oxopentanoate + H+ + NADH  (cytosol)
   Genes: k141_52_48
   Rhea 10892, 10893; KEGG R04426; MetaNetX MNXR100878

17. 2-Oxo-4-methyl-3-carboxypentanoate decarboxylation (OMCDC), EC 1.1.1.85
   3-Carboxy-4-methyl-2-oxopentanoate + H+ => 4-Methyl-2-oxopentanoate + CO2  (cytosol)
   Genes: k141_52_48 (can also be spontaneous)
   Rhea 25078, 25079; KEGG R01652; MetaNetX MNXR102180

18. 3-isopropylmalate dehydratase (IPPMIa), EC 4.2.1.33
   3-Carboxy-2-hydroxy-4-methylpentanoate <=> 2-Isopropylmaleate + H2O  (cytosol)
   Genes: k141_80_267 or k141_80_268 or (k141_80_267 and k141_80_268)
   Rhea 10676, 10677; KEGG R04001; MetaNetX MNXR100827

19. L-threonine deaminase (THRD_L), EC 4.3.1.19
   L-Threonine => 2-Oxobutanoate + Ammonium  (cytosol)
   Genes: k141_16_209 or k141_49_4 or k141_80_230 or k141_80_231
   Rhea 22108, 22109; KEGG R00996; MetaNetX MNXR104714

20. Isoleucine biosynthesi step i (ilvg)
   2-Oxobutanoate + Hydroxy ethyl Thiamin diphosphate => (S)-2-Aceto-2-hydroxybutanoate + Thiamine diphosphate  (cytosol)
   Genes: k141_80_230 or (k141_80_230 and k141_80_231)
   MetaNetX MNXR105294